iWZ663 (opencobra/m_model_collection): Reactions with no subsystem (part 2 of 2)
Organism: an organism or community that the file does not name
568 reactions and 466 genes.

- H2O + METHF + GAR → 2 H + FGAR + THF in the cytoplasm. phosphoribosylglycinamide formyltransferase 1, encoded by peg.1037.
- H2O + GLN + ATP + FGAR → PI + H + ADP + FGAM + GLU in the cytoplasm. phosphoribosylformylglycinamidine synthase, encoded by KVU_0600 and KVU_1666.
- ATP + FGAM → PI + 2 H + ADP + AIR in the cytoplasm. phosphoribosylformylglycinamidine cyclo-ligase, encoded by peg.1036.
- ATP + AIR + HCO3 ⇌ PI + N5CAIR + H + ADP in the cytoplasm. 5-(carboxyamino)imidazole ribonucleotide synthase, encoded by peg.713.
- N5CAIR ⇌ CAIR in the cytoplasm. 5-(carboxyamino)imidazole ribonucleotide mutase, encoded by peg.714.
- ASP + ATP + CAIR → PI + H + ADP + SAICAR in the cytoplasm. phosphoribosylaminoimidazole-succinocarboxamide synthase(purC), encoded by KVU_0598.
- GAR + FTHF → H + FGAR + THF in the cytoplasm. phosphoribosylglycinamide formyltransferase, encoded by peg.1037.
- H2O + UTP + GLN + ATP → PI + CTP + 2 H + ADP + GLU in the cytoplasm. CTP synthase(pyrG), encoded by KVU_0299.
- CTP + ADP ⇌ CDP + ATP in the cytoplasm. nucleoside-diphosphate kinase(ndk), encoded by KVU_1128.
- CDP + ADP ⇌ ATP + CMP in the cytoplasm. cytidylate kinase(cmk), encoded by KVU_0529.
- H2O + CTP + H → UTP + NH3 in the cytoplasm. dCTP deaminase(dcd), encoded by KVU_0871.
- UTP + H + G1P ⇌ PPI + UDPG in the cytoplasm. UTP-glucose-1-phosphate uridylyltransferase(galU, galF), encoded by KVU_2198.
- G6P + UDPG → UDP + H + TRE6P in the cytoplasm. alpha,alpha-trehalose-phosphate synthase (UDP-forming), encoded by peg.2750.
- H2O + TRE6P → PI + TRE in the cytoplasm. trehalose-phosphatase, encoded by peg.2749.
- H2O + TRE → 2 GLC in the cytoplasm. trehalase, no gene assigned.
- GLC + Q8 → GLCN15LAC + Q8H2 in the cytoplasm. quinoprotein glucose dehydrogenase, encoded by KVU_PB0115.
- H2O + GLCN15LAC → H + GLCNT in the cytoplasm. gluconolactonase, encoded by KVU_1416 or KVU_2383.
- NADPH + H + 5DGLCNT ⇌ NADP + GLCNT in the cytoplasm. gluconate 5-dehydrogenase, encoded by KVU_1351.
- FAD + GLCNT → DGLUNT + FADH2 in the cytoplasm. gluconate 2-dehydrogenase, encoded by peg.302 and peg.303.
- DGLUNT + NADPH + H → NADP + GLCNT in the cytoplasm. choline dehydrogenase, encoded by KVU_PB0008.
- ATP + GLCNT → H + ADP + D6PGC in the cytoplasm. gluconokinase(gntK), encoded by KVU_1350 or KVU_PB0159.
- D6PGC + NADP → CO2 + NADPH + RL5P in the cytoplasm. phosphogluconate dehydrogenase(gnd), encoded by KVU_0365.
- RL5P ⇌ A5P in the cytoplasm. arabinose 5-phosphate isomerase, encoded by KVU_1317.
- RL5P → DB4P + H + FOR in the cytoplasm. 3,4-dihydroxy 2-butanone 4-phosphate synthase, encoded by KVU_0199.
- DB4P + 4R5AU → 2 H2O + PI + D8RL in the cytoplasm. 6,7-dimethyl-8-ribityllumazine synthase, encoded by KVU_0200 and KVU_1145.
- 2 D8RL → RIBFLAV + 4R5AU in the cytoplasm. riboflavin synthase, encoded by KVU_0200 and KVU_1145.
- RIBFLAV + ATP → H + ADP + FMN in the cytoplasm. riboflavin kinase, encoded by KVU_0460.
- H + ATP + FMN → PPI + FAD in the cytoplasm. FMN adenylyltransferase, encoded by KVU_0460.
- D6PGC → KDPG + H2O in the cytoplasm. 6-phosphogluconate dehydratase(edd), encoded by KVU_PB0156.
- KDPG → PYR + T3P1 in the cytoplasm. 2-dehydro-3-deoxyphosphogluconate aldolase(eda), encoded by KVU_PB0157.
- PYR + CO2 + ATP + H2O → OA + 2 H + ADP + PI in the cytoplasm. pyruvate carboxylase(pyc), encoded by KVU_1476.
- PYR + NAD + COA → ACCOA + CO2 + NADH in the cytoplasm. pyruvate dehydrogenase, encoded by (KVU_1453 or KVU_2452) and KVU_0667 and KVU_0668 and KVU_0669.
- ACCOA + ATP + HCO3 → PI + H + ADP + MALCOA in the cytoplasm. acetyl-CoA carboxylase, encoded by KVU_0044 and (KVU_1216 or KVU_1345) and (KVU_1217 or KVU_1344) and peg.367.
- 2 PYR + H → CO2 + ACLAC in the cytoplasm. acetolactate synthase, encoded by KVU_0677 and KVU_0678.
- ACLAC + NADPH + H → DH3MVA + NADP in the cytoplasm. ketol-acid reductoisomerase, encoded by KVU_0509.
- H2O + FAD + DALA ⇌ PYR + NH3 + FADH2 in the cytoplasm. D-amino acid dehydrogenase, encoded by KVU_0219 or KVU_1095 or KVU_2490 or KVU_PB0059.
- FDP ⇌ T3P2 + T3P1 in the cytoplasm. fructose-bisphosphate aldolase(fbaB), encoded by KVU_0671.
- T3P1 ⇌ T3P2 in the cytoplasm. triosephosphate isomerase (TIM), encoded by KVU_0894.
- RHAMNP ⇌ LACAL + T3P2 in the cytoplasm. rhamnulose-1-phosphate aldolase, no gene assigned.
- NADP + GL3P ⇌ NADPH + T3P2 + H in the cytoplasm. glycerol-3-phosphate dehydrogenase(NADPH,gpsA), encoded by KVU_2183.
- GLC + ATP → G6P + H + ADP in the cytoplasm. glucokinase(glk), encoded by KVU_1187.
- G6P + NADP → D6PGL + NADPH + H in the cytoplasm. glucose 6-phosphate dehydrogenase(zwf), encoded by KVU_1124.
- D6PGL + H2O → D6PGC + H in the cytoplasm. 6-phosphogluconolactonase(pgl), encoded by KVU_1123.
- G6P ⇌ F6P in the cytoplasm. glucose-6-phosphate isomerase(pgi), encoded by KVU_1122.
- MAN6P ⇌ F6P in the cytoplasm. mannose-6-phosphate isomerase, encoded by KVU_2525.
- G1P ⇌ G6P in the cytoplasm. phosphoglucomutase(pgm), encoded by KVU_1227.
- 2 H2O + 2 GLC + FERO + PQQ → FERI + 4 H + 2 GLCNT + PQQH2 in the cytoplasm. L-sorbose/L-sorbosone dehydrogenase, encoded by KVU_0203 or KVU_1366 or KVU_2142 or KVU_2159 or KVU_PA0245.
- 2 FERI + LLAC → PYR + 2 FERO + 2 H in the cytoplasm. L-lactate dehydrogenase(lldD), encoded by KVU_0273.
- FERO + SOR + PQQ → FERI + SON + PQQH2 in the cytoplasm. L-sorbose/L-sorbosone dehydrogenase, encoded by KVU_0203 or KVU_1366 or KVU_2142 or KVU_2159 or KVU_PA0245.
- PQQH2 + Q8 → Q8H2 + PQQ in the cytoplasm. pqq redutase, no gene assigned.
- FERO + H2O + SON + PQQ → FERI + H + 2KLG + PQQH2 in the cytoplasm. L-sorbose/L-sorbosone dehydrogenase, encoded by KVU_PB0115 or (KVU_0203 or KVU_1366 or KVU_2142 or KVU_2159 or KVU_PA0245) or KVU_0095.
- NADP + IDON ⇌ NADPH + H + 2KLG in the cytoplasm. gluconate 2-dehydrogenase, encoded by KVU_PB0008.
- FERO + SON + PQQ → FERI + LAA + H + PQQH2 in the cytoplasm. L-sorbosone dehydrogenase, encoded by KVU_PB0115 or KVU_0095.
- FERO + SOT + PQQ → GLC + FERI + PQQH2 in the cytoplasm. L-sorbose/L-sorbosone dehydrogenase, encoded by KVU_0203 or KVU_1366 or KVU_2142 or KVU_2159 or KVU_PA0245.
- FERO + SOT + PQQ → SOR + FERI + PQQH2 in the cytoplasm. L-sorbose/L-sorbosone dehydrogenase, encoded by KVU_0203 or KVU_1366 or KVU_2142 or KVU_2159 or KVU_PA0245.
- FERO + H2O + FRU + PQQ → DGLUNT + FERI + 3 H + PQQH2 in the cytoplasm. L-sorbose/L-sorbosone dehydrogenase, encoded by KVU_0203 or KVU_1366 or KVU_2142 or KVU_2159 or KVU_PA0245.
- UDPG ⇌ UDPGAL in the cytoplasm. UDP-glucose 4-epimerase, encoded by peg.659.
- UDP + ATP ⇌ UTP + ADP in the cytoplasm. nucleoside-diphosphate kinase(ndk), encoded by KVU_1128.
- UTP + NH3 + ATP → PI + CTP + 2 H + ADP in the cytoplasm. CTP synthase(pyrG), encoded by KVU_0299.
- H2O + CTP → PPI + H + CMP in the cytoplasm. nucleoside-triphosphate pyrophosphatase, encoded by KVU_0883.
- H2O + 2 ATP + GLN + HCO3 → CAP + 2 H + 2 ADP + GLU + PI in the cytoplasm. carbamoyl-phosphate synthase, encoded by KVU_0516 and peg.498.
- CAP + ORN → PI + H + CITR in the cytoplasm. ornithine carbamoyltransferase(argF, argI), encoded by KVU_1735.
- ATP + CITR + ASP → PPI + H + ARGSUCC + AMP in the cytoplasm. argininosuccinate synthase( argG?, encoded by KVU_2236.
- ARGSUCC → FUM + ARG in the cytoplasm. argininosuccinate lyase?argH?, encoded by KVU_0151.
- CAP + ASP → PI + H + CAASP in the cytoplasm. aspartate carbamoyltransferase, encoded by KVU_0141.
- DOROA + H2O ⇌ H + CAASP in the cytoplasm. dihydroorotase, encoded by KVU_0140 or KVU_0559 or KVU_0889.
- H2O + GLYMET ⇌ GLY + MET in the cytoplasm. aminopeptidase (gly-met), encoded by KVU_1205 or KVU_1146 or KVU_1259 or KVU_0070 or KVU_2588 or KVU_PB0027 or KVU_2048.
- H2O + GLYASPL ⇌ ASP + GLY in the cytoplasm. aminopeptidase (gly-asp), encoded by KVU_1205 or KVU_1146 or KVU_1259 or KVU_0070 or KVU_2588 or KVU_PB0027.
- ASP + ATP → BASP + ADP in the cytoplasm. aspartate kinase(lysC), encoded by KVU_2518.
- BASP + NADPH + H → PI + NADP + ASPSA in the cytoplasm. aspartate-semialdehyde dehydrogenase(asd), encoded by KVU_0030.
- H + NADH + ASPSA → HSER + NAD in the cytoplasm. homoserine dehydrogenase, encoded by KVU_1984.
- HSER + SUCCOA → OSLHSER + COA in the cytoplasm. homoserine O-succinyltransferase(metA), encoded by KVU_1157.
- OSLHSER + H2S → HCYS + H + SUCC in the cytoplasm. O-succinylhomoserine sulfhydrylase(metZ), encoded by KVU_0549.
- HCYS + MTHPTGLU → THPTGLU + MET in the cytoplasm. 5-methyltetrahydropteroyltriglutamate--homocysteine methyltransferase(metE), encoded by KVU_1843.
- SAH + H + MTHPTGLU ⇌ SAM + THPTGLU in the cytoplasm. methyltransferase, encoded by KVU_1843.
- FAD + SUCC → FUM + FADH2 in the cytoplasm. succinate dehydrogenase, encoded by KVU_2460 and KVU_2461 and KVU_2462 and peg.2800.
- PI + ADP + SUCCOA ⇌ ATP + SUCC + COA in the cytoplasm. succinyl-CoA synthetase, encoded by KVU_2456 and KVU_2457.
- NADPH + H + ASPSA → HSER + NADP in the cytoplasm. homoserine dehydrogenase, encoded by KVU_1984.
- ASP → FUM + NH3 in the cytoplasm. L-aspartase, encoded by KVU_1741.
- H2O + NAMN → PI + NAR in the cytoplasm. 5'-nucleotidase, encoded by KVU_0691 or KVU_1714.
- PI + NAR ⇌ H + R1P + NICA in the cytoplasm. purine-nucleoside phosphorylase, encoded by KVU_0385.
- PI + NAMD ⇌ NICD + H + R1P in the cytoplasm. purine-nucleoside phosphorylase, encoded by KVU_0385.
- NICD + H2O → NH3 + NICA in the cytoplasm. nicotinamidase, encoded by KVU_2338.
- R1P + GN ⇌ PI + GSN in the cytoplasm. purine-nucleoside phosphorylas(punA), encoded by KVU_0385.
- H2O + GSN → RIB + GN in the cytoplasm. purine nucleosidase( iunH), encoded by KVU_0676 or KVU_1884.
- PRPP + GN → PPI + GMP in the cytoplasm. hypoxanthine phosphoribosyltransferase(hpt), encoded by KVU_1169.
- GMP + ATP ⇌ ADP + GDP in the cytoplasm. guanylate kinase(gmk), encoded by KVU_0851.
- H2O + GMP → PI + GSN in the cytoplasm. 5'-nucleotidase (GMP), encoded by KVU_0691 or KVU_1714.
- H2O + H + GN → XAN + NH3 in the cytoplasm. guanine deaminase(guaD), encoded by KVU_2352.
- PRPP + OROA ⇌ PPI + OMP in the cytoplasm. orotate phosphoribosyltransferase(pyrE), encoded by KVU_0888.
- OMP + H → CO2 + UMP in the cytoplasm. orotidine-5'-phosphate decarboxylase(pyrF), encoded by KVU_2362.
- PRPP + URA → PPI + UMP in the cytoplasm. uracil phosphoribosyltransferase(upp), encoded by KVU_1721.
- R5P + ATP ⇌ PRPP + H + AMP in the cytoplasm. ribose-phosphate pyrophosphokinase, encoded by peg.701.
- H2O + DGTP → PPI + DGMP + H in the cytoplasm. nucleoside-triphosphate pyrophosphatase(mazG), encoded by KVU_0883.
- ADP + DGDP ⇌ DGMP + ATP in the cytoplasm. guanylate kinase(gmk), encoded by KVU_0851.
- H2O + DGMP → PI + DG in the cytoplasm. 5'-nucleotidase (dGMP), encoded by KVU_0691 or KVU_1714.
- UDP + TRDRD → H2O + DUDP + TRDOX in the cytoplasm. ribonucleoside-diphosphate reductase, encoded by KVU_1092 and KVU_1093 and KVU_1094.
- 14 NADPH + 21 H + 7 MALACP + ACACP → 7 H2O + 7 ACP + C160ACP + 14 NADP + 7 CO2 in the cytoplasm. hexadecanoyl-(acyl-carrier protein) synthesis, encoded by (KVU_2445 or KVU_0647) and KVU_0644 and (KVU_0617 or KVU_2444) and KVU_1042.
- 16 NADPH + 24 H + 8 MALACP + ACACP → 8 H2O + 8 ACP + C180ACP + 16 NADP + 8 CO2 in the cytoplasm. stearoyl-(acyl-carrier protein) synthesis, encoded by (KVU_2445 or KVU_0647) and KVU_0644 and (KVU_0617 or KVU_2444) and KVU_1042.
- 13 NADPH + 16 H + 7 MALACP + ACACP → 7 H2O + 7 ACP + C161ACP + 13 NADP + 7 CO2 in the cytoplasm. palmitoyl-(acyl-carrier protein) synthesis, encoded by (KVU_2445 or KVU_0647) and KVU_0644 and (KVU_0617 or KVU_2444) and KVU_1042.
- 15 NADPH + 23 H + 8 MALACP + ACACP → 8 H2O + 8 ACP + 15 NADP + C181ACP + 8 CO2 in the cytoplasm. oleoyl-(acyl-carrier protein) synthesis, encoded by (KVU_2445 or KVU_0647) and KVU_0644 and (KVU_0617 or KVU_2444) and KVU_1042.
- H2O + 2 H + UGC ⇌ CO2 + 2 NH3 + GLX in the cytoplasm. ureidoglycolate amidohydrolase(decarboxylating), encoded by KVU_0491.
- H2O + NAD + GLX ⇌ 2 H + OXAL + NADH in the cytoplasm. aldehyde dehydrogenase (glyoxylate, NAD),, encoded by KVU_1860 or KVU_1397.
- H + NADH + HPYR → G + NAD in the cytoplasm. hydroxypyruvate reductase, encoded by KVU_1085.
- G + NADP ⇌ NADPH + H + HOPP in the cytoplasm. 2-hydroxy-3-oxopropionate reductase, encoded by KVU_0843.
- G + NAD ⇌ H + HOPP + NADH in the cytoplasm. 2-hydroxy-3-oxopropionate reductase, encoded by KVU_0843.
- HOPP ⇌ HPYR in the cytoplasm. hydroxypyruvate isomerase, encoded by KVU_1235.
- H2O + NAD + GLYAL ⇌ G + 2 H + NADH in the cytoplasm. aldehyde dehydrogenase (NAD+), encoded by KVU_1860 or KVU_1913.
- H2O + THDP → PI + H + THMP in the cytoplasm. nucleoside-triphosphatase, encoded by KVU_2242.
- FALD + RGT ⇌ HMRGT in the cytoplasm. S-(hydroxymethyl)glutathione synthase, encoded by KVU_1452.
- HMRGT + NAD → H + NADH + FRGT in the cytoplasm. S-(hydroxymethyl)glutathione dehydrogenase, encoded by KVU_2476.
- H2O + FRGT → RGT + H + FOR in the cytoplasm. S-formylglutathione hydrolase, encoded by KVU_2475.
- 2 RGT + NADP ⇌ NADPH + H + OGT in the cytoplasm. glutathione reductase (NADPH), encoded by KVU_0357.
- H2O + RGT → CGLY + GLU in the cytoplasm. gamma-glutamyltranspeptidase, encoded by KVU_1141 or KVU_1845 or KVU_PA0088 or KVU_PA0187 or KVU_PA0258.
- H2O + CGLY → CYS + GLY in the cytoplasm. leucyl aminopeptidase or aminopeptidase N, encoded by KVU_1205.
- DIMGP → H2O + IMACP in the cytoplasm. imidazoleglycerol-phosphate dehydratase(hisB), encoded by KVU_1863.
- 2 H2O + NAD + P5C → H + NADH + GLU in the cytoplasm. delta 1-pyrroline-5-carboxylate dehydrogenase, encoded by KVU_1751.
- NADPH + 2 H + P5C → PRO + NADP in the cytoplasm. pyrroline-5-carboxylate reductase( proC), encoded by KVU_0369.
- PRO + FAD → H + FADH2 + P5C in the cytoplasm. proline dehydrogenase, encoded by KVU_1751.
- 2 H + NADH + P5C → PRO + NAD in the cytoplasm. pyrroline-6-carboxylate reductase( proC), encoded by KVU_0369.
- PRO ⇌ DPRO in the cytoplasm. proline racemase, encoded by KVU_PB0058.
- NAD + PHT → 3A2OP + CO2 + NADH in the cytoplasm. 4-hydroxythreonine-4-phosphate dehydrogenase, encoded by KVU_1151.
- H + AOPBUT ⇌ 3A2OP + CO2 in the cytoplasm. spontaneous, no gene assigned.
- NAD + PHT → H + NADH + AOPBUT in the cytoplasm. 4-hydroxythreonine-4-phosphate dehydrogenase, encoded by KVU_1151.
- H2O + PHT ⇌ PI + 4HLT in the cytoplasm. threonine synthase, encoded by KVU_0313.
- METTHF + 2 H + NADH → MTHF + NAD in the cytoplasm. 5,10-methylenetetrahydrofolate reductase (NADH), encoded by KVU_1754.
- NADPH + METHF ⇌ METTHF + NADP in the cytoplasm. methylenetetrahydrofolate dehydrogenase (NADP+), encoded by KVU_1690.
- IPP + DMPP → PPI + GRDP in the cytoplasm. farnesyl diphosphate synthase, encoded by KVU_2504.
- IPP + GRDP → PPI + FRDP in the cytoplasm. farnesyl diphosphate synthase, encoded by KVU_2504.
- 5 IPP + FRDP → 5 PPI + OPP in the cytoplasm. octaprenyl-diphosphate synthase, encoded by KVU_0124.
- OPP + 4HBZ → PPI + N4HBZ in the cytoplasm. 4-hydroxybenzoate octaprenyltransferase (ubiA), encoded by KVU_0135 or KVU_PA0200.
- H + N4HBZ → CO2 + 2NPPP in the cytoplasm. 3-octaprenyl-4-hydroxybenzoate carboxy-lyase, no gene assigned.
- NADPH + O2 + H + 2NPPP → 2N6H + H2O + NADP in the cytoplasm. ubiquinone biosynthesis protein (ubiB), encoded by KVU_1921.
- 2N6H + SAM → SAH + H + 2NPMP in the cytoplasm. 3-demethylubiquinone-9 3-methyltransferase (ubiG), encoded by KVU_2221.
- NADPH + O2 + 2NPMP → H2O + 2NPMB + H + NADP in the cytoplasm. 2-octaprenyl-6-methoxyphenol hydroxylase (ubiH), encoded by KVU_0511 or KVU_2276.
- 2NPMB + SAM → 2NPMMB + SAH + H in the cytoplasm. 2-octaprenyl-6-methoxy-1,4-benzoquinone methylase (ubiE), encoded by KVU_1919.
- 2NPMMB + NADPH + O2 + H → 2OP3M5H6M14BQ + H2O + NADP in the cytoplasm. 2-octaprenyl-6-methoxyphenol hydroxylase (ubiH), encoded by KVU_0511 or KVU_2276.
- 2OP3M5H6M14BQ + SAM → SAH + H + Q8 in the cytoplasm. 3-demethylubiquinone-9 3-methyltransferase (ubiG), encoded by KVU_2221.
- LLAC + Q8 → PYR + Q8H2 in the cytoplasm. L-lactate dehydrogenase (ubiquinone), encoded by KVU_0273.
- H + NADH + Q8 → NAD + Q8H2 in the cytoplasm. NADH dehydrogenase (ubiquinone-8 ),, encoded by KVU_0025 or KVU_1220.
- FADH2 + Q8 → FAD + Q8H2 in the cytoplasm. succinate dehyrdogenase, no gene assigned.
- DOROA + Q8 → OROA + Q8H2 in the cytoplasm. dihydoorotic acid dehydrogenase (quinone8), encoded by KVU_1716.
- IPP ⇌ DMPP in the cytoplasm. isopentenyl-diphosphate delta-isomerase, encoded by KVU_0071.
- NADPH + H + H2MB4P → H2O + NADP + DMPP in the cytoplasm. 4-hydroxy-3-methylbut-2-enyl diphosphate reductase, encoded by KVU_0166.
- CHOR → PHEN in the cytoplasm. chorismate mutase, encoded by KVU_2428.
- NAD + PHEN → CO2 + 4HPP + NADH in the cytoplasm. prephenate dehydrogenase, encoded by KVU_0442.
- H + PHEN → H2O + CO2 + PHPYR in the cytoplasm. prephenate dehydratase, encoded by KVU_0426.
- E4P + H2O + NAD → DEZ + 2 H + NADH in the cytoplasm. erythrose-4-phosphate dehydrogenase, no gene assigned.
- DEZ + NAD → H + OHPB + NADH in the cytoplasm. 4-phosphoerythronate dehydrogenase, no gene assigned.
- ATP + XUL ⇌ H + ADP + XUL5P in the cytoplasm. xylulokinase, encoded by KVU_1139.
- LRL5P ⇌ XUL5P in the cytoplasm. L-ribulose-5-phosphate 4-epimerase, no gene assigned.
- H2O + H + DA → DIN + NH3 in the cytoplasm. adenosine deaminase(add), encoded by KVU_1722.
- HMTB → H2O + UDPGI in the cytoplasm. spontaneous, no gene assigned.
- UDPGI + 4 H → 4 CO2 + CPGI in the cytoplasm. uroporphyrinogen decarboxylase, encoded by peg.682.
- 3OA + SUCCOA → 3OACOA + SUCC in the cytoplasm. 3-oxoadipate CoA-transferase, encoded by peg.206 and peg.207.
- 3OACOA + COA → ACCOA + SUCCOA in the cytoplasm. 3-oxoadipyl-CoA thiolase, encoded by peg.205.
- H2O + SDAPIM → SUCC + DAPIM in the cytoplasm. succinyl-diaminopimelate desuccinylase, encoded by KVU_2133.
- DAPIM ⇌ MDAPIM in the cytoplasm. diaminopimelate epimerase, encoded by KVU_2500.
- H + MDAPIM → CO2 + LYS in the cytoplasm. diaminopimelate decarboxylase, encoded by KVU_0149.
- H2SO3 + MPYR → PYR + THJ in the cytoplasm. thiosulfate/3-mercaptopyruvate sulfurtransferase, encoded by KVU_1838 or KVU_2030 or KVU_2413 or KVU_PB0061.
- H2SO3 + H + S ⇌ THJ in the cytoplasm. non-enzymatic, no gene assigned.
- H + ORN → CO2 + PTRSC in the cytoplasm. ornithine decarboxylase, encoded by KVU_1200.
- UREA + PTRSC ⇌ H2O + AGMT in the cytoplasm. agmatine amidinohydrolase, encoded by KVU_0885.
- 2 H2O + NADP + PHC → E4HGLU + NADPH + H in the cytoplasm. delta 1-pyrroline-5-carboxylate dehydrogenase, encoded by KVU_1751.
- 2 H + NADH + PHC → NAD + HPRO in the cytoplasm. pyrroline-5-carboxylate reductase( proC), encoded by KVU_0369.
- NADPH + 2 H + PHC → NADP + HPRO in the cytoplasm. pyrroline-6-carboxylate reductase( proC), encoded by KVU_0369.
- H2O + SAH → HCYS + ADN in the cytoplasm. adenosylhomocysteinase, encoded by peg.2596.
- H2O + ADN → RIB + AD in the cytoplasm. purine nucleosidase( iunH), encoded by KVU_0676 or KVU_1884.
- H2O + H + ADN → NH3 + INS in the cytoplasm. adenine deaminase, encoded by KVU_1722.
- H2O + PROGLY → PRO + GLY in the cytoplasm. aminopeptidase (pro-gly), encoded by KVU_2219.
- H2O + CRTNN ⇌ CRTN in the cytoplasm. creatinine amidohydrolase, encoded by KVU_0567 or KVU_2407 or KVU_2408.
- H2O + CRTN → SARC + UREA in the cytoplasm. creatine amidinohydrolase, no gene assigned.
- H2O + SARC + O2 → FALD + H2O2 + GLY in the cytoplasm. sarcosine oxidase, encoded by KVU_2024.
- H2O + 2 H + UREA → CO2 + 2 NH3 in the cytoplasm. urease, encoded by KVU_0403 and KVU_0404 and KVU_0405.
- H2O + CRTNN + H ⇌ NH3 + METHYLHYDANTOIN in the cytoplasm. cytosine deaminase(codA), encoded by KVU_1140 or KVU_1630.
- 2 H2O + ATP + METHYLHYDANTOIN → PI + CMS + 2 H + ADP in the cytoplasm. N-methylhydantoinase, encoded by (KVU_1266 or KVU_PA0181 or KVU_PB0029 or KVU_PB0043 or KVU_PB0150 or KVU_PB0173) or (KVU_1267 or KVU_1268 or KVU_PA0182 or KVU_PB0028 or KVU_PB0042 or KVU_PB0142 or KVU_PB0149 or KVU_PB0172).
- H2O + CMS + 2 H → CO2 + SARC + NH3 in the cytoplasm. carbamoylsarcosine amidase, encoded by KVU_1393.
- H2O + LLCT → PYR + HCYS + NH3 in the cytoplasm. cystathione beta-lyase(patB, malY), encoded by KVU_1260.
- H2O + H + PHC ⇌ 4HGLUSA in the cytoplasm. spontaneous, no gene assigned.
- H2O + NAD + 4HGLUSA → E4HGLU + 2 H + NADH in the cytoplasm. delta 1-pyrroline-5-carboxylate dehydrogenase, encoded by KVU_1751.
- NAD + IDON → 5DGLCNT + H + NADH in the cytoplasm. L-idonate 5-dehydrogenase, encoded by KVU_1353.
- NADP + IDON → NADPH + H + 5DGLCNT in the cytoplasm. L-idonate 5-dehydrogenase, encoded by KVU_1353.
- MANOE + NAD ⇌ NADPH + H + FRUTN in the cytoplasm. mannitol dehydrogenase, encoded by KVU_PA0207.
- GLCUNT ⇌ FRUTN in the cytoplasm. glucuronate isomerase(uxaC), encoded by KVU_PA0208.
- MQN8 + LLAC → MQL8 + PYR in the cytoplasm. L-lactate dehydrogenase (menaquinone), encoded by KVU_0273.
- SOT + FAD → SOR + FADH2 in the cytoplasm. D-sorbitol dehydrogenase, encoded by KVU_2515.
- ATP + MAN → H + ADP + MAN6P in the cytoplasm. hexokinase, no gene assigned.
- MAN6P ⇌ MAN1P in the cytoplasm. phosphomannomutase(manB), encoded by KVU_2372.
- H + MAN1P + GDP → PI + GDPMAN in the cytoplasm. mannose-1-phosphate guanylyltransferase(manC), encoded by KVU_2374.
- GDPMAN → H2O + GDPDDMAN in the cytoplasm. GDPmannose 4,6-dehydratase(gmd), encoded by KVU_0621.
- NADPH + H + GDPDDMAN → GDPFUC + NADP in the cytoplasm. GDP-4-oxo-L-fucose reductase, encoded by KVU_0622.
- H + ATP + G1P → PPI + ADPGLC in the cytoplasm. glucose-1-phosphate adenylyltransferase, encoded by KVU_1418.
- ADPGLC → GLYCOGEN + H + ADP in the cytoplasm. glycogen synthase (ADPGlc), encoded by KVU_1415.
- H2O + FDP → PI + F6P in the cytoplasm. fructose-1,6-bisphosphatase II(glpX), encoded by KVU_1985.
- MI4P + H2O → PI + MYOI in the cytoplasm. myo-inositol-1(or 4)-monophosphatase(suhB), encoded by KVU_PB0184 or peg.2046.
- O2 + MYOI ⇌ H2O + GLCUNT in the cytoplasm. inositol oxygenase, no gene assigned.
- H2O + NAD + GLCUNT ⇌ 2 H + NADH + GLUCARATE in the cytoplasm. uronate dehydrogenase, no gene assigned.
- H2O + MI3P → PI + MYOI in the cytoplasm. myo-inositol-1(or 4)-monophosphatase(suhB), encoded by KVU_PB0184 or peg.2046.
- H2O + MI1P → PI + MYOI in the cytoplasm. myo-inositol-1(or 4)-monophosphatase(suhB), encoded by KVU_PB0184 or peg.2046.
- H2O + SUC → GLC + FRU in the cytoplasm. alpha-glucosidase(malZ), encoded by KVU_1328.
- ATP + FRU → H + ADP + F6P in the cytoplasm. fructokinase(scrK), encoded by KVU_1689.
- MNT + NAD ⇌ H + FRU + NADH in the cytoplasm. mannitol 2-dehydrogenase, no gene assigned.
- H2O + MLT → 2 GLC in the cytoplasm. maltose glucohydrolase, encoded by KVU_1328.
- H2O + CELLOB → 2 GLC in the cytoplasm. beta-glucosidase, encoded by KVU_0214 or KVU_0933 or KVU_1334.
- H2O + CHIB → 2 NAG in the cytoplasm. beta-N-acetyl-D-glucosaminidase, encoded by KVU_1803.
- NAG + ATP → NAGA6P + H + ADP in the cytoplasm. N-acetylglucosamine kinase(nagK), encoded by KVU_0929.
- H2O + NAGA6P → AC + GA6P in the cytoplasm. N-acetylglucosamine-6-phosphate deacetylase(nagA), encoded by KVU_0177.
- NAMA6P ⇌ NAGA6P in the cytoplasm. N-acetylmannosamine 6-phosphate epimerase, encoded by KVU_2003.
- MANOE → H2O + KDG in the cytoplasm. D-mannonate hydrolyase(uxuA), encoded by KVU_PA0206.
- KDG + ATP → KDPG + H + ADP in the cytoplasm. 2-dehydro-3-deoxygluconate kinase(kdgK), encoded by KVU_PB0096.
- RHA ⇌ RHAMN in the cytoplasm. L-rhamnose isomerase, no gene assigned.
- RHAMN + ATP ⇌ H + ADP + RHAMNP in the cytoplasm. rhamnulokinase, no gene assigned.
- LARAB ⇌ LRL in the cytoplasm. L-arabinose isomerase, no gene assigned.
- LRL + ATP ⇌ LRL5P + H + ADP in the cytoplasm. L-ribulokinase, no gene assigned.
- 2PG ⇌ 3PG in the cytoplasm. phosphoglycerate mutase(gpm), encoded by KVU_2126.
- NAD + 3PG → PHP + H + NADH in the cytoplasm. D-3-phosphoglycerate dehydrogenase(serA), encoded by KVU_2358 or KVU_PA0138.
- ATP + 3PG ⇌ 13PDG + ADP in the cytoplasm. phosphoglycerate kinase(pgk), encoded by KVU_0672.
- PROP + H + ATP → PPI + PPA in the cytoplasm. acetyl-CoA synthetase, encoded by KVU_1477.
- PPA + COA ⇌ PROPCOA + H + AMP in the cytoplasm. acetyl-CoA synthetase, encoded by KVU_1477.
- H2O + LACTOSE → GAL + GLC in the cytoplasm. lactose galactohydrolase, no gene assigned.
- O2 + 2 GUL → 2 GULNT + 2 H in the cytoplasm. predicting reaction, no gene assigned.
- GULNT + H → H2O + GULAC in the cytoplasm. gluconolactonase, encoded by KVU_1416 or KVU_2383.
- O2 + GULAC → H + LAA + H2O2 in the cytoplasm. L-gulono-?-lactone dehydrogenase, no gene assigned.
- METHOL + H2O2 → 2 H2O + FALD in the cytoplasm. catalase, encoded by KVU_1833 or KVU_PA0112.
- MQN8 + H + NADH → MQL8 + NAD in the cytoplasm. NADH dehydrogenase (menaquinone-8 & 0 protons), encoded by KVU_0025 or KVU_1220.
- H2SO3 + 3 NADPH + 4 H → 3 H2O + H2S + 3 NADP in the cytoplasm. hydrogen-sulfide:NADP+ oxidoreductase|sulfite reductase (NADPH2)|hydrogen-sulfide:NADP+ oxidoreductase|SULR|sulfitereductase-NADPH2|sulfite reductase (nadph), encoded by KVU_PA0239.
- PPI + ATP → ADP + PPPI in the cytoplasm. polyphosphate kinase(ppk), encoded by KVU_0377.
- PI + ATP → PPI + ADP in the cytoplasm. polyphosphate kinase(ppk), encoded by KVU_0377.
- SLF + H + ATP → PPI + APS in the cytoplasm. sulfate adenylyltransferase, encoded by KVU_1999 and KVU_2000.
- H2O + SLF + ATP + GTP → PPI + PI + GDP + APS in the cytoplasm. sulfate adenyltransferase, encoded by KVU_1999 and KVU_2000.
- PPI + H2O ⇌ 2 PI + H in the cytoplasm. inorganic pyrophosphatase(ppa), encoded by KVU_0462.
- S7P → DGDMH7P in the cytoplasm. sedoheptulose 7-phosphate isomerase, encoded by KVU_0339.
- ATP + DGDMH7P → DGDMH17BP + H + ADP in the cytoplasm. D-beta-D-heptose 7-phosphate kinase / D-beta-D-heptose 1-phosphate adenosyltransferase, no gene assigned.
- H2O + DGDMH17BP → PI + DGDMH1P in the cytoplasm. D-glycero-D-manno-heptose 1,7-bisphosphate phosphatase,, encoded by KVU_0340.
- DGDMH1P + H + ATP → PPI + ADPDGDMHEP in the cytoplasm. D-beta-D-heptose 7-phosphate kinase / D-beta-D-heptose 1-phosphate adenosyltransferase, no gene assigned.
- ADPDGDMHEP → ADPHEP in the cytoplasm. ADP-L-glycero-D-manno-heptose 6-epimerase, no gene assigned.
- H2O + GLYCEROCHO ⇌ 2 H + CHO + GL3P in the cytoplasm. glycerophosphodiester phosphodiesterase (Glycerophosphoglycerol), encoded by KVU_2166.
- H2O + GLYCEROPE ⇌ ETHAM + H + GL3P in the cytoplasm. glycerophosphodiester phosphodiesterase (Glycerophosphoglycerol), encoded by KVU_2166.
- H2O + G3PG ⇌ GL + H + GL3P in the cytoplasm. glycerophosphodiester phosphodiesterase (Glycerophosphoglycerol), encoded by KVU_2166.
- GL + NAD ⇌ H + NADH + GLYAL in the cytoplasm. alcohol dehydrogenase (glycerol), encoded by KVU_0808 or KVU_PB0211.
- H2O + O2 + PDXAM5PI → PDXL5PI + NH3 + H2O2 in the cytoplasm. pyridoxamine 5'-phosphate oxidase, encoded by KVU_0618.
- PDXI + O2 ⇌ PDXAL + H2O2 in the cytoplasm. pyridoxamine 5'-phosphate oxidase, encoded by KVU_0618.
- PDXAL + NH3 + H2O2 ⇌ H2O + PDXAM + O2 in the cytoplasm. pyridoxamine 5'-phosphate oxidase, encoded by KVU_0618.
- NADPH + NAD → NADP + NADH in the cytoplasm. NAD(P) transhydrogenase, encoded by KVU_1201 and KVU_1202.
- ATP + NAD → H + ADP + NADP in the cytoplasm. NAD+ kinase, encoded by KVU_1725.
- H + ATP + NMN ⇌ PPI + NAD in the cytoplasm. nicotinate-nucleotide adenylyltransferase, encoded by KVU_0398.
- H2O + NMN → PI + NAMD in the cytoplasm. 5'-nucleotidase, encoded by KVU_0691 or KVU_1714.
- H2O + NAMD → NICD + RIB + H in the cytoplasm. purine nucleosidase, encoded by KVU_0676 or KVU_1884.
- 3 H2O + GTP → PPI + D6RP5P + 2 H + FOR in the cytoplasm. GTP cyclohydrolase II, encoded by KVU_0199.
- H2O + D6RP5P + H → A6RP5P + NH3 in the cytoplasm. diaminohydroxyphosphoribosylaminopyrimidine deaminase, encoded by KVU_0198.
- NADPH + H + A6RP5P → A6RP5P2 + NADP in the cytoplasm. 5-amino-6-(5-phosphoribosylamino)uracil reductase, encoded by KVU_0198.
- H2O + A6RP5P2 → PI + 4R5AU in the cytoplasm. 5-amino-6-(5-phosphoribitylamino)uracil phosphatase, no gene assigned.
- THME + ATP → THMP + H + ADP in the cytoplasm. thiamine diphosphokinase, encoded by KVU_0304.
- 2 H2O + ATP + 5OPRO → PI + H + ADP + GLU in the cytoplasm. 5-oxoprolinase (ATP-hydrolysing), encoded by KVU_PB0036.
- ATP + 2 DALA → ALAALA + PI + H + ADP in the cytoplasm. D-alanine D-alanine ligase (ADP-forming), encoded by peg.1764.
- H2O + GLYPROL → PRO + GLY in the cytoplasm. aminopeptidase (gly-pro), encoded by KVU_2219 or KVU_1205 or KVU_1146 or KVU_1259 or KVU_0070 or KVU_2588 or KVU_PB0027 or KVU_1215.
- ATP + AMP ⇌ 2 ADP in the cytoplasm. adenylate kinase(adk), encoded by KVU_2082.
- GTP + AMP ⇌ ADP + GDP in the cytoplasm. adenylate kinase, encoded by KVU_2082.
- ATP + GDP ⇌ ADP + GTP in the cytoplasm. nucleoside-diphosphate kinase(ndk), encoded by KVU_1128.
- ATP + GTP → H + AMP + pppGpp in the cytoplasm. GTP diphosphokinase, encoded by KVU_0163.
- H2O + pppGpp ⇌ PI + H + ppGpp in the cytoplasm. exopolyphosphatase(ppx), encoded by KVU_0378 or KVU_1186.
- H2O + ppGpp → PPI + GDP in the cytoplasm. guanosine-3',5'-bis(diphosphate) 3'-pyrophosphohydrolase(spoT), no gene assigned.
- H2O + AMP → PI + ADN in the cytoplasm. 5'-nucleotidase (AMP), encoded by KVU_0691 or KVU_1714.
- H2O + CMP → PI + CYTD in the cytoplasm. 5'-nucleotidase (CMP), encoded by KVU_0691 or KVU_1714.
- H2O + H + CYTD → URI + NH3 in the cytoplasm. cytidine deaminase, encoded by KVU_0569 or peg.2011.
- H2O + DCMP → PI + DC in the cytoplasm. 5'-nucleotidase (dCMP), encoded by KVU_0691 or KVU_1714.
- H2O + H + DC → DU + NH3 in the cytoplasm. deoxycytidine deaminase, encoded by KVU_0569 or peg.2011.
- H2O + AMP → R5P + AD in the cytoplasm. AMP nucleosidase(amn), encoded by KVU_2323.
- H2O + H + CYTS → URA + NH3 in the cytoplasm. cytosine deaminase(codA), encoded by KVU_1140 or KVU_1630.
- H2O + ADPR → R5P + 2 H + AMP in the cytoplasm. ADPribose ribophosphohydrolase|ADPribose diphosphatase, encoded by KVU_1111 or KVU_2121.
- H2O + DITP → PPI + H + DIMP in the cytoplasm. nucleoside-triphosphate pyrophosphatase(mazG), encoded by KVU_0883.
- H2O + DIMP → DIN + PI in the cytoplasm. 5'-nucleotidase (dIMP), encoded by KVU_0691 or KVU_1714.
- H2O + GTP → PPI + GMP + H in the cytoplasm. nucleoside-triphosphate pyrophosphatase(mazG), encoded by KVU_0883.
- H2O + ATP → PPI + H + AMP in the cytoplasm. nucleoside-triphosphate pyrophosphatase, encoded by KVU_0883.
- 2 H2O2 → 2 H2O + O2 in the cytoplasm. catalase, encoded by KVU_1833 or KVU_PA0112.
- 2 H + 2 O2S → O2 + H2O2 in the cytoplasm. superoxide dismutase, encoded by KVU_0853 or KVU_PA0148.
- H2O + CO2 ⇌ H + HCO3 in the cytoplasm. carbonic anhydrase(cynT; can ), encoded by KVU_0032.
- H2O + ATP → PI + H + ADP in the cytoplasm. maintenance, no gene assigned.
- NADPH + O2 + H + 4HBZ ⇌ H2O + PCACE + NADP in the cytoplasm. p-hydroxybenzoate 3-monooxygenase, encoded by KVU_PB0199.
- PCACE + O2 → 2 H + 3CMUCON in the cytoplasm. protocatechuate 3,4-dioxygenase, encoded by KVU_PB0203 and KVU_PB0204.
- H + 3CMUCON ⇌ 2C25DHO in the cytoplasm. 3-carboxy-cis,cis-muconate cycloisomerase, encoded by KVU_PB0202.
- 2C25DHO + H → 5ODHF2A + CO2 in the cytoplasm. 4-carboxymuconolactone decarboxylase, encoded by KVU_PB0205.
- H2O + 5ODHF2A → H + 3OA in the cytoplasm. 3-oxoadipate enol-lactonase, encoded by KVU_PB0206.
- H2O + METHF → H + 5FTHF in the cytoplasm. aminomethyltransferase, encoded by KVU_1097.
- ATP + 5FTHF → PI + METHF + ADP in the cytoplasm. 5-formyltetrahydrofolate cyclo-ligase (ADP-forming), encoded by KVU_1782.
- H2O + METHF → H + FTHF in the cytoplasm. methylenetetrahydrofolate dehydrogenase (NADP+) / methenyltetrahydrofolate cyclohydrolase, encoded by KVU_1690.
- LMETTRNA + FTHF → H + FOFMET + THF in the cytoplasm. 5-methyltetrahydrofolate--homocysteine methyltransferase, encoded by KVU_0169.
- ITP + AMP ⇌ ADP + IDP in the cytoplasm. adenylate kinase, encoded by KVU_2082.
- IDP + ATP ⇌ ITP + ADP in the cytoplasm. nucleoside-diphosphate kinase(ndk), encoded by KVU_1128.